One subsystem of The Consensus Genome-Scale Metabolic Model of Yeast (vttresearch/Comp2GPR), a genome-scale metabolic model of Saccharomyces cerevisiae S288C: 43 reactions and 19 genes.

- oleoyl-CoA + episterol <=> coenzyme A + episteryl oleate in the endoplasmic reticulum membrane. acyl-CoA:sterol acyltransferase (oleoyl-CoA:episterol), ER membrane (EC 2.3.1.26), encoded by ARE1. PMID 10672016.
- oleoyl-CoA + ergosterol => coenzyme A + ergosteryl oleate in the endoplasmic reticulum membrane. acyl-CoA:sterol acyltransferase (oleoyl-CoA:ergosterol), ER membrane (EC 2.3.1.26), encoded by ARE1 or ARE2. PMID 10672016. MetaNetX MNXR119161. rxnDirection curated (PR #227)
- oleoyl-CoA + fecosterol <=> coenzyme A + fecosteryl oleate in the endoplasmic reticulum membrane. acyl-CoA:sterol acyltransferase (oleoyl-CoA:fecosterol), ER membrane (EC 2.3.1.26), encoded by ARE1. PMID 10672016.
- oleoyl-CoA + lanosterol => coenzyme A + lanosteryl oleate in the endoplasmic reticulum membrane. acyl-CoA:sterol acyltransferase (oleoyl-CoA:lanosterol), ER membrane (EC 2.3.1.26), encoded by ARE1. PMID 10672016. MetaNetX MNXR119159. rxnDirection curated (PR #227)
- oleoyl-CoA + zymosterol <=> coenzyme A + zymosteryl oleate in the endoplasmic reticulum membrane. acyl-CoA:sterol acyltransferase (oleoyl-CoA:zymosterol), ER membrane (EC 2.3.1.26), encoded by ARE1. PMID 10672016.
- palmitoleoyl-CoA(4-) + episterol <=> coenzyme A + episteryl palmitoleate in the endoplasmic reticulum membrane. acyl-CoA:sterol acyltransferase (palmitoleoyl-CoA:episterol), ER membrane (EC 2.3.1.26), encoded by ARE1. PMID 10672016.
- palmitoleoyl-CoA(4-) + ergosterol <=> coenzyme A + ergosteryl palmitoleate in the endoplasmic reticulum membrane. acyl-CoA:sterol acyltransferase (palmitoleoyl-CoA:ergosterol), ER membrane (EC 2.3.1.26), encoded by ARE1 or ARE2. PMID 10672016.
- palmitoleoyl-CoA(4-) + fecosterol <=> coenzyme A + fecosteryl palmitoleate in the endoplasmic reticulum membrane. acyl-CoA:sterol acyltransferase (palmitoleoyl-CoA:fecosterol), ER membrane (EC 2.3.1.26), encoded by ARE1. PMID 10672016.
- palmitoleoyl-CoA(4-) + lanosterol <=> coenzyme A + lanosteryl palmitoleate in the endoplasmic reticulum membrane. acyl-CoA:sterol acyltransferase (palmitoleoyl-CoA:lanosterol), ER membrane (EC 2.3.1.26), encoded by ARE1. PMID 10672016.
- palmitoleoyl-CoA(4-) + zymosterol <=> coenzyme A + zymosteryl palmitoleate in the endoplasmic reticulum membrane. acyl-CoA:sterol acyltransferase (palmitoleoyl-CoA:zymosterol), ER membrane (EC 2.3.1.26), encoded by ARE1. PMID 10672016.
- ergosta-5,7,22,24(28)-tetraen-3beta-ol + H+ + NADPH => ergosterol + NADP(+) in the endoplasmic reticulum. C-s24 sterol reductase (EC 1.3.1.71), encoded by ERG4. KEGG R05641; MetaNetX MNXR96407.
- (S)-2,3-epoxysqualene => lanosterol in the cytoplasm. lanosterol synthase (EC 5.4.99.7), encoded by ERG7. KEGG R03199; MetaNetX MNXR101117.
- 2 H+ + lanosterol + 3 NADPH + 3 oxygen => 4,4-dimethyl-5alpha-cholesta-8,14,24-trien-3beta-ol + formate + 4 H2O + 3 NADP(+) in the cytoplasm. cytochrome P450 lanosterol 14-alpha-demethylase (NADP) (EC 1.14.13.70, 1.6.2.4), encoded by NCP1. PMID 10622712. KEGG R05640; MetaNetX MNXR109729.
- 4,4-dimethyl-5alpha-cholesta-8,14,24-trien-3beta-ol + H+ + NADPH => 14-demethyllanosterol + NADP(+) in the cytoplasm. C-14 sterol reductase (EC 1.3.1.70), encoded by ERG24. KEGG R05639; MetaNetX MNXR109728.
- 14-demethyllanosterol [cytoplasm] + 5 H+ [cytoplasm] + 3 oxygen [cytoplasm] + 6 Ferrocytochrome b5 [endoplasmic reticulum membrane] => 4beta-methylzymosterol-4alpha-carboxylic acid [cytoplasm] + 4 H2O [cytoplasm] + 6 Ferricytochrome b5 [endoplasmic reticulum membrane]. C-4 sterol methyl oxidase (4,4-dimethylzymosterol) (EC 1.14.13.72), encoded by ERG25 and ERG26 and ERG27. KEGG R07509; MetaNetX MNXR111130. model.S(601,217) curated (PR #222)
- 4beta-methylzymosterol-4alpha-carboxylic acid + NAD => 3-dehydro-4-methylzymosterol + carbon dioxide + NADH in the cytoplasm. C-3 sterol dehydrogenase (4-methylzymosterol) (EC 1.1.1.170), encoded by ERG25 and ERG26 and ERG27. MetaNetX MNXR128630. model.S(601,211) curated (PR #222)
- 3-dehydro-4-methylzymosterol + H+ + NADPH => 4alpha-methylzymosterol + NADP(+) in the cytoplasm. C-3 sterol keto reductase (4-methylzymosterol) (EC 1.1.1.270), encoded by ERG25 and ERG26 and ERG27. KEGG R07495; MetaNetX MNXR111123.
- 4alpha-methylzymosterol + H+ + NADPH + oxygen => H2O + NADP(+) + zymosterol intermediate 1a in the cytoplasm. C-4 methyl sterol oxidase (EC 1.14.13.72), encoded by ERG25 and ERG26 and ERG27. MetaNetX MNXR128521.
- NADP(+) + zymosterol intermediate 1c => carbon dioxide + NADPH + zymosterol intermediate 2 in the cytoplasm. C-3 sterol dehydrogenase (EC 1.1.1.170), encoded by ERG25 and ERG26 and ERG27. PMID 22194828. model.S(601,210) curated (PR #222)
- H+ + NADPH + zymosterol intermediate 2 => NADP(+) + zymosterol in the cytoplasm. C-3 sterol keto reductase (zymosterol) (EC 1.1.1.270), encoded by ERG25 and ERG26 and ERG27. MetaNetX MNXR123719.
- S-adenosyl-L-methionine + zymosterol => fecosterol + H+ + S-adenosyl-L-homocysteine in the cytoplasm. S-adenosyl-methionine delta-24-sterol-c-methyltransferase (EC 2.1.1.41), encoded by ERG6. KEGG R04427; MetaNetX MNXR104270.
- fecosterol => episterol in the cytoplasm. C-8 sterol isomerase (EC 5.-.-.-), encoded by ERG2. KEGG R07497; MetaNetX MNXR96432.
- episterol + H+ + NADPH + oxygen => ergosta-5,7,24(28)-trien-3beta-ol + 2 H2O + NADP(+) in the cytoplasm. C-5 sterol desaturase (EC 1.14.19.20), encoded by ERG3. MetaNetX MNXR126641.
- ergosta-5,7,24(28)-trien-3beta-ol + H+ + NADPH + oxygen => ergosta-5,7,22,24(28)-tetraen-3beta-ol + 2 H2O + NADP(+) in the cytoplasm. C-22 sterol desaturase (NADP) (EC 1.14.19.41), encoded by ERG5. KEGG R07506; MetaNetX MNXR123636.
- oxygen + S-adenosyl-L-methionine + zymosterol => ergosta-5,7,22,24(28)-tetraen-3beta-ol + H+ + 2 H2O + S-adenosyl-L-homocysteine in the cytoplasm. cholestenol delta-isomerase, lumped reaction, no gene assigned. MetaNetX MNXR96688.
- H+ + NADPH + oxygen + zymosterol intermediate 1a => 2 H2O + NADP(+) + zymosterol intermediate 1b in the cytoplasm. C-4 methyl sterol oxidase (EC 1.14.13.72), encoded by ERG25 and ERG26 and ERG27. MetaNetX MNXR128522.
- NADPH + oxygen + zymosterol intermediate 1b => H2O + NADP(+) + zymosterol intermediate 1c in the cytoplasm. C-4 methyl sterol oxidase (EC 1.14.13.72), encoded by ERG25 and ERG26 and ERG27. PMID 22194828. model.S(601,216) curated (PR #222)
- H+ + NADH + oxygen + squalene => (S)-2,3-epoxysqualene + H2O + NAD in the endoplasmic reticulum. squalene epoxidase (NAD) (EC 1.14.14.17), encoded by ERG1. PMID 10622712. MetaNetX MNXR104528.
- H+ + NADPH + oxygen + squalene => (S)-2,3-epoxysqualene + H2O + NADP(+) in the endoplasmic reticulum. squalene epoxidase (NADP) (EC 1.14.14.17), encoded by ERG1. PMID 10622712. KEGG R02874; MetaNetX MNXR104447.
- 2 farnesyl diphosphate + H+ + NADPH => 2 diphosphate + NADP(+) + squalene in the cytoplasm. squalene synthase (EC 2.5.1.21), encoded by ERG9. KEGG R06223; MetaNetX MNXR104529.
- ergosterol + UDP-D-glucose => ergosterol 3-beta-D-glucoside + H+ + UDP in the cytoplasm. UDP-glucose:ergosterol glucosyltransferase (EC 2.4.1.173), encoded by ATG26. PMID 10224056.
- ergosteryl palmitoleate + H2O => ergosterol + H+ + palmitoleate in the lipid particle. ergosteryl ester hydrolase (16:1), lipid particle (EC 3.1.1.13), encoded by TGL1 or YEH1. PMID 16835446, 14640980.
- H2O + ergosteryl oleate => ergosterol + H+ + oleate in the lipid particle. ergosteryl ester hydrolase (18:1), lipid particle (EC 3.1.1.13), encoded by TGL1 or YEH1. PMID 16835446, 14640980. MetaNetX MNXR119162.
- H2O + episteryl palmitoleate => H+ + palmitoleate + episterol in the lipid particle. episteryl ester hydrolase (16:1), lipid particle (EC 3.1.1.13), encoded by YEH1. PMID 16835446.
- H2O + episteryl oleate => H+ + oleate + episterol in the lipid particle. episteryl ester hydrolase (18:1), lipid particle (EC 3.1.1.13), encoded by YEH1. PMID 16835446.
- H2O + fecosteryl palmitoleate => fecosterol + H+ + palmitoleate in the lipid particle. fecosteryl ester hydrolase (16:1), lipid particle (EC 3.1.1.13), encoded by YEH1. PMID 16835446.
- H2O + fecosteryl oleate => fecosterol + H+ + oleate in the lipid particle. fecosteryl ester hydrolase (18:1), lipid particle (EC 3.1.1.13), encoded by YEH1. PMID 16835446.
- H2O + lanosteryl palmitoleate => H+ + palmitoleate + lanosterol in the lipid particle. lanosteryl ester hydrolase (16:1), lipid particle (EC 3.1.1.13), encoded by YEH1. PMID 16835446.
- H2O + lanosteryl oleate => H+ + oleate + lanosterol in the lipid particle. lanosteryl ester hydrolase (18:1), lipid particle (EC 3.1.1.13), encoded by YEH1. PMID 16835446. MetaNetX MNXR119160.
- H2O + zymosteryl palmitoleate => H+ + zymosterol + palmitoleate in the lipid particle. zymosteryl ester hydrolase (16:1), lipid particle (EC 3.1.1.13), encoded by YEH1. PMID 16835446.
- H2O + zymosteryl oleate => H+ + zymosterol + oleate in the lipid particle. zymosteryl ester hydrolase (18:1), lipid particle (EC 3.1.1.13), encoded by YEH1. PMID 16835446.
- H2O + zymosteryl palmitoleate => H+ + zymosterol + palmitoleate in the cell envelope. zymosteryl ester hydrolase (16:1), cell envelope (EC 3.1.1.13), encoded by YEH2. PMID 15632184.
- H2O + zymosteryl oleate => H+ + zymosterol + oleate in the cell envelope. zymosteryl ester hydrolase (18:1), cell envelope (EC 3.1.1.13), encoded by YEH2. PMID 15632184.

Subsystem: Steroid biosynthesis